One subsystem of AGORA2 Clostridium botulinum H04402 065, a genome-scale metabolic model of Clostridium botulinum H04402 065, version 2.01: 3 reactions and 3 genes.

1. 6, 7-Dihydropteridine Reductase, EC 1.5.1.34
   6,7-dihydrobiopterin + H+ + NADH -> NAD+ + 5,6,7,8-tetrahydrobiopterin  (cytosol)
   Genes: WP_012344065.1 or H04402_RS04610

2. GTP Cyclohydrolase I, EC 3.5.4.16
   GTP + H2O -> 7,8-dihydroneopterin 3-triphosphate(4-) + Formate + H+  (cytosol)
   Genes: 941968.4.1619_1.peg

3. NADPH:6, 7-Dihydropteridine Oxidoreductase Ec:1.5.1.34
   6,7-dihydrobiopterin + H+ + NADPH -> NADP+ + 5,6,7,8-tetrahydrobiopterin  (cytosol)
   Genes: WP_012344065.1 or H04402_RS04610

Subsystem: Tetrahydrobiopterin metabolism